# Phenylalanine metabolism - Mycobacterium sp. MOTT36Y
KEGG pathway mmm00360
Organism: Mycobacterium sp. MOTT36Y (Prokaryotes > Bacteria > Actinomycetota > Mycobacterium)
Derived from the reference map by orthology, which does not show that the pathway is active here.
Class: Metabolism > Amino acid metabolism

## Trans-cinnamate degradation, trans-cinnamate => acetyl-CoA (module M00545, complete in this genome)
Step 1: trans-Cinnamate => cis-3-(3-Carboxyethenyl)-3,5-cyclohexadiene-1,2-diol. trans-Cinnamate + Oxygen + NADH + H+ <=> cis-3-(3-Carboxyethenyl)-3,5-cyclohexadiene-1,2-diol + NAD+ (R06783, EC 1.14.12.19). Catalysed by 3-phenylpropionate/trans-cinnamate dioxygenase ferredoxin reductase component: W7S_13005.
Step 2: cis-3-(3-Carboxyethenyl)-3,5-cyclohexadiene-1,2-diol => trans-2,3-Dihydroxycinnamate. Reaction R06785. No gene is listed for this step.
Step 3: From the substrate of step 1: trans-Cinnamate => trans-3-Hydroxycinnamate. Reaction R06781. No gene is listed for this step.
Step 4: trans-3-Hydroxycinnamate => trans-2,3-Dihydroxycinnamate. trans-3-Hydroxycinnamate + Oxygen + NADH + H+ <=> trans-2,3-Dihydroxycinnamate + H2O + NAD+ (R06787, EC 1.14.13.127). Catalysed by 3-(3-hydroxy-phenyl)propionate hydroxylase: mhpA (W7S_03590).
Step 5: trans-2,3-Dihydroxycinnamate => 2-Hydroxy-6-ketononatrienedioate. trans-2,3-Dihydroxycinnamate + Oxygen <=> 2-Hydroxy-6-ketononatrienedioate (R06788, EC 1.13.11.16). Catalysed by 2,3-dihydroxyphenylpropionate 1,2-dioxygenase: mhpB (W7S_03595).
Step 6: 2-Hydroxy-6-ketononatrienedioate => 2-Hydroxy-2,4-pentadienoate. 2-Hydroxy-6-ketononatrienedioate + H2O <=> 2-Hydroxy-2,4-pentadienoate + Fumarate (R06789, EC 3.7.1.14). Catalysed by 2-hydroxy-6-oxonona-2,4-dienedioate hydrolase: W7S_03585, W7S_03890.
Step 7: 2-Hydroxy-2,4-pentadienoate => 4-Hydroxy-2-oxopentanoate. 2-Hydroxy-2,4-pentadienoate + H2O <=> 4-Hydroxy-2-oxopentanoate (R02601, EC 4.2.1.80). Catalysed by 2-keto-4-pentenoate hydratase: W7S_02620.
Step 8: 4-Hydroxy-2-oxopentanoate => Acetaldehyde. Acetaldehyde + Pyruvate <=> 4-Hydroxy-2-oxopentanoate (R00750, EC 4.1.3.39). Catalysed by 4-hydroxy 2-oxovalerate aldolase: W7S_02630.
Step 9: Acetaldehyde <=> Acetyl-CoA. Acetaldehyde + CoA + NAD+ <=> Acetyl-CoA + NADH + H+ (R00228, EC 1.2.1.10). Catalysed by acetaldehyde dehydrogenase: W7S_02625.

## Further reactions
* 2-(1,2-Epoxy-1,2-dihydrophenyl)acetyl-CoA <=> 2-Oxepin-2(3H)-ylideneacetyl-CoA (R09837, EC 5.3.3.18). Catalysed by 2-(1,2-epoxy-1,2-dihydrophenyl)acetyl-CoA isomerase: W7S_06910, W7S_08250, W7S_09055, W7S_09065.
* 3-Oxo-5,6-dehydrosuberyl-CoA => 5-Carboxy-2-pentenoyl-CoA. 3-Oxo-5,6-dehydrosuberyl-CoA + CoA <=> 5-Carboxy-2-pentenoyl-CoA + Acetyl-CoA (R09839, EC 2.3.1.223). Catalysed by 2-(1,2-epoxy-1,2-dihydrophenyl)acetyl-CoA isomerase: W7S_06910, W7S_08250, W7S_09055, W7S_09065.
* 5-Carboxy-2-pentenoyl-CoA => (3S)-3-Hydroxyadipyl-CoA. 5-Carboxy-2-pentenoyl-CoA + H2O <=> (3S)-3-Hydroxyadipyl-CoA (R06942, EC 4.2.1.17). Catalysed by enoyl-CoA hydratase: W7S_05385, W7S_07400, W7S_15625, W7S_18680.
* (3S)-3-Hydroxyadipyl-CoA => 3-Oxoadipyl-CoA. (3S)-3-Hydroxyadipyl-CoA + NAD+ <=> 3-Oxoadipyl-CoA + NADH + H+ (R06941, EC 1.1.1.157). Catalysed by 3-hydroxybutyryl-CoA dehydrogenase: W7S_22990.
* 3-(2,3-Dihydroxyphenyl)propanoate => 2-Hydroxy-6-oxonona-2,4-diene-1,9-dioate. 3-(2,3-Dihydroxyphenyl)propanoate + Oxygen <=> 2-Hydroxy-6-oxonona-2,4-diene-1,9-dioate (R04376, EC 1.13.11.16). Catalysed by 2,3-dihydroxyphenylpropionate 1,2-dioxygenase: mhpB.
* 2-Hydroxy-6-oxonona-2,4-diene-1,9-dioate => Succinate + 2-Hydroxy-2,4-pentadienoate. 2-Hydroxy-2,4-pentadienoate + Succinate <=> 2-Hydroxy-6-oxonona-2,4-diene-1,9-dioate + H2O (R02603, EC 3.7.1.14). Catalysed by 2-hydroxy-6-oxonona-2,4-dienedioate hydrolase: W7S_03585, W7S_03890.
* 3-(3-Hydroxyphenyl)propanoic acid => 3-(2,3-Dihydroxyphenyl)propanoate. 3-(3-Hydroxyphenyl)propanoic acid + Oxygen + NADH + H+ <=> 3-(2,3-Dihydroxyphenyl)propanoate + H2O + NAD+ (R06786, EC 1.14.13.127). Catalysed by 3-(3-hydroxy-phenyl)propionate hydroxylase: mhpA.
* Phenylpropanoate => cis-3-(Carboxy-ethyl)-3,5-cyclo-hexadiene-1,2-diol. Phenylpropanoate + Oxygen + NADH + H+ <=> cis-3-(Carboxy-ethyl)-3,5-cyclo-hexadiene-1,2-diol + NAD+ (R06782, EC 1.14.12.19). Catalysed by 3-phenylpropionate/trans-cinnamate dioxygenase ferredoxin reductase component: W7S_13005.
* Phenylpyruvate <=> L-Phenylalanine. L-Phenylalanine + 2-Oxoglutarate <=> Phenylpyruvate + L-Glutamate (R00694, EC 2.6.1.9). Catalysed by histidinol-phosphate aminotransferase: W7S_01250, W7S_10320, W7S_15020, W7S_21540.
* D-Phenylalanine => Phenylpyruvate. D-Phenylalanine + H2O + Quinone <=> Phenylpyruvate + Ammonia + Hydroquinone (R01374, EC 1.4.5.1). Catalysed by D-amino-acid dehydrogenase: W7S_09235.
* Phenylacetaldehyde <=> Phenylacetic acid. Phenylacetaldehyde + NAD+ + H2O <=> Phenylacetic acid + NADH + H+ (R02536, EC 1.2.1.39). Catalysed by phenylacetaldehyde dehydrogenase: W7S_09675, W7S_12585.
* 2-Phenylacetamide => Phenylacetic acid. 2-Phenylacetamide + H2O <=> Phenylacetic acid + Ammonia (R02540, EC 3.5.1.4). Catalysed by amidase: W7S_02870, W7S_06385, W7S_09445, W7S_17875.
* L-Phenylalanine => 2-Phenylacetamide. L-Phenylalanine + Oxygen <=> 2-Phenylacetamide + CO2 (R00698, EC 1.11.1.21). Catalysed by catalase-peroxidase: W7S_12465.
* Phenethylamine <=> Phenylacetaldehyde. Phenethylamine + Oxygen + H2O <=> Phenylacetaldehyde + Ammonia + Hydrogen peroxide (R02613, EC 1.4.3.4). Catalysed by monoamine oxidase: W7S_05680, W7S_19535.

## Modules complete in this genome
* Trans-cinnamate degradation, trans-cinnamate => acetyl-CoA (M00545)
